A KEGG organism pathway
Organism: Streptomyces secundicynarae (Prokaryotes > Bacteria > Actinomycetota > Streptomyces)
Projected from a reference pathway through KEGG orthologs, so not all of it need apply to this organism.
Only part of this genome's gene assignments is listed here.

Reaction sequence 1 (genes listed for only part of it):
Step 1: L-Glutamate => L-Glutamyl-tRNA(Glu). tRNA(Glu) + L-Glutamate + ATP <=> L-Glutamyl-tRNA(Glu) + Diphosphate + AMP (R05578, EC 6.1.1.17). Catalysed by glutamyl-tRNA synthetase: gltX (ABZO29_14585).
Step 2: L-Glutamyl-tRNA(Glu) => (S)-4-Amino-5-oxopentanoate. Reaction R04109.
Step 3: (S)-4-Amino-5-oxopentanoate => 5-Aminolevulinate. Reaction R02272.
Step 4: 5-Aminolevulinate => Porphobilinogen. 2 5-Aminolevulinate <=> Porphobilinogen + 2 H2O (R00036, EC 4.2.1.24). Catalysed by porphobilinogen synthase: hemB (ABZO29_19855).
Step 5: Porphobilinogen => Hydroxymethylbilane. 4 Porphobilinogen + H2O <=> Hydroxymethylbilane + 4 Ammonia (R00084, EC 2.5.1.61). Catalysed by hydroxymethylbilane synthase: hemC (ABZO29_19880), hemC (ABZO29_42120).
Step 6: Hydroxymethylbilane => Uroporphyrinogen III. Reaction R03165.
Step 7: Uroporphyrinogen III => Coproporphyrinogen III. Uroporphyrinogen III <=> Coproporphyrinogen III + 4 CO2 (R03197, EC 4.1.1.37). Catalysed by uroporphyrinogen decarboxylase: hemE (ABZO29_12515).
Step 8: Coproporphyrinogen III => Protoporphyrinogen IX. Reaction R03220 or R06895.
Step 9: Protoporphyrinogen IX => Protoporphyrin. Protoporphyrinogen IX + 3 Oxygen <=> Protoporphyrin + 3 Hydrogen peroxide (R03222, EC 1.3.3.4). Catalysed by protoporphyrinogen/coproporphyrinogen III oxidase: hemG (ABZO29_12490).
Step 10: Protoporphyrin => Heme. Reaction R00310.

Reaction sequence 2:
Step 1: Octanoyl-[acp] => [Lipoyl-carrier protein E2]-N6-octanoyl-L-lysine. Octanoyl-[acp] + Lipoyl-carrier protein E2 <=> [Lipoyl-carrier protein E2]-N6-octanoyl-L-lysine + Acyl-carrier protein (R12427, EC 2.3.1.181). Catalysed by lipoyl(octanoyl) transferase: lipB (ABZO29_32395).
Step 2: [Lipoyl-carrier protein E2]-N6-octanoyl-L-lysine => Enzyme N6-(dihydrolipoyl)lysine. [Lipoyl-carrier protein E2]-N6-octanoyl-L-lysine + [Fe-S] cluster scaffold protein carrying a [4Fe-4S]2+ cluster + 2 S-Adenosyl-L-methionine + 2 Reduced [2Fe-2S] ferredoxin + 8 H+ <=> Enzyme N6-(dihydrolipoyl)lysine + [Fe-S] cluster scaffold protein + 2 Hydrogen sulfide + 4 Fe2+ + 2 L-Methionine + 2 5'-Deoxyadenosine + 2 Oxidized [2Fe-2S] ferredoxin (R12423, EC 2.8.1.8). Catalysed by lipoyl synthase: lipA (ABZO29_32390).
Step 3: From the substrate of step 1: Octanoyl-[acp] => [Glycine cleavage system H]-N6-octanoyl-L-lysine. Octanoyl-[acp] + Glycine cleavage system H <=> [Glycine cleavage system H]-N6-octanoyl-L-lysine + Acyl-carrier protein (R12428, EC 2.3.1.181). Catalysed by lipoyl(octanoyl) transferase: lipB.
Step 4: [Glycine cleavage system H]-N6-octanoyl-L-lysine => Dihydrolipoylprotein. [Glycine cleavage system H]-N6-octanoyl-L-lysine + [Fe-S] cluster scaffold protein carrying a [4Fe-4S]2+ cluster + 2 S-Adenosyl-L-methionine + 2 Reduced [2Fe-2S] ferredoxin + 8 H+ <=> Dihydrolipoylprotein + [Fe-S] cluster scaffold protein + 2 Hydrogen sulfide + 4 Fe2+ + 2 L-Methionine + 2 5'-Deoxyadenosine + 2 Oxidized [2Fe-2S] ferredoxin (R12424, EC 2.8.1.8). Catalysed by lipoyl synthase: lipA.

Reaction sequence 3 (genes listed for only part of it):
Step 1: IMP => N6-(1,2-Dicarboxyethyl)-AMP. Reaction R01135.
Step 2: N6-(1,2-Dicarboxyethyl)-AMP => AMP. N6-(1,2-Dicarboxyethyl)-AMP <=> Fumarate + AMP (R01083, EC 4.3.2.2). Catalysed by adenylosuccinate lyase: purB (ABZO29_38355).
Step 3: AMP => ADP. Reaction R00127 or R00333.
Step 4: ADP => ATP. ATP + NDP <=> ADP + Nucleoside triphosphate (R00331, EC 2.7.4.6). Catalysed by nucleoside-diphosphate kinase: ndk (ABZO29_28740).

Reaction sequence 4 (genes listed for only part of it):
Step 1: L-Glutamyl-tRNA(Glu) => (S)-4-Amino-5-oxopentanoate. Reaction R04109.
Step 2: (S)-4-Amino-5-oxopentanoate => 5-Aminolevulinate. Reaction R02272.
Step 3: 5-Aminolevulinate => Porphobilinogen. Reaction R00036 (hemB), as in step 4 of reaction sequence 1.
Step 4: Porphobilinogen => Hydroxymethylbilane. Reaction R00084 (hemC), as in step 5 of reaction sequence 1.
Step 5: Hydroxymethylbilane => Uroporphyrinogen III. Reaction R03165.
Step 6: Uroporphyrinogen III => Precorrin 2. 2 S-Adenosyl-L-methionine + Uroporphyrinogen III <=> 2 S-Adenosyl-L-homocysteine + Precorrin 2 (R03194, EC 2.1.1.107). Catalysed by uroporphyrin-III C-methyltransferase / precorrin-2 dehydrogenase / sirohydrochlorin ferrochelatase: cobA (ABZO29_36365).
Step 7: Precorrin 2 => Sirohydrochlorin. Precorrin 2 + NAD+ <=> Sirohydrochlorin + NADH + H+ (R03947, EC 1.3.1.76). Catalysed by uroporphyrin-III C-methyltransferase / precorrin-2 dehydrogenase / sirohydrochlorin ferrochelatase: cobA.
Step 8: Sirohydrochlorin => Siroheme. Siroheme + 2 H+ <=> Fe2+ + Sirohydrochlorin (R02864, EC 4.99.1.4). Catalysed by uroporphyrin-III C-methyltransferase / precorrin-2 dehydrogenase / sirohydrochlorin ferrochelatase: cobA.

Reaction sequence 5 (genes listed for only part of it):
Step 1: UMP <=> UDP. ATP + UMP <=> ADP + UDP (R00158, EC 2.7.4.22). Catalysed by uridylate kinase: pyrH (ABZO29_14225).
Step 2: UDP <=> UTP. ATP + UDP <=> ADP + UTP (R00156, EC 2.7.4.6). Catalysed by nucleoside-diphosphate kinase: ndk.
Step 3: UTP => CTP. Reaction R00571 or R00573.
Step 4: CTP <=> CDP. ATP + CDP <=> ADP + CTP (R00570, EC 2.7.4.6). Catalysed by nucleoside-diphosphate kinase: ndk.

Reaction sequence 6 (genes listed for only part of it):
Step 1: L-Aspartate => Iminoaspartate. Reaction R00481 or R07410 or R07407.
Step 2: Iminoaspartate => Quinolinate. Quinolinate + 2 H2O + Orthophosphate <=> Iminoaspartate + Glycerone phosphate (R04292, EC 2.5.1.72). Catalysed by quinolinate synthase: nadA (ABZO29_32560).
Step 3: Quinolinate => Nicotinate D-ribonucleotide. Nicotinate D-ribonucleotide + Diphosphate + CO2 <=> Quinolinate + 5-Phospho-alpha-D-ribose 1-diphosphate (R03348, EC 2.4.2.19). Catalysed by nicotinate-nucleotide pyrophosphorylase (carboxylating): nadC (ABZO29_20155).
Step 4: Nicotinate D-ribonucleotide => Deamino-NAD+. ATP + Nicotinate D-ribonucleotide <=> Diphosphate + Deamino-NAD+ (R03005, EC 2.7.7.18). Catalysed by nicotinate-nucleotide adenylyltransferase: nadD (ABZO29_28990).
Step 5: Deamino-NAD+ => NAD+. Reaction R00189 or R00257.

Reaction sequence 7 (genes listed for only part of it):
Step 1: L-Valine <=> 3-Methyl-2-oxobutanoic acid. Reaction R01214.
Step 2: 3-Methyl-2-oxobutanoic acid => 2-Dehydropantoate. 5,10-Methylenetetrahydrofolate + 3-Methyl-2-oxobutanoic acid + H2O <=> Tetrahydrofolate + 2-Dehydropantoate (R01226, EC 2.1.2.11). Catalysed by 3-methyl-2-oxobutanoate hydroxymethyltransferase: panB (ABZO29_32135).
Step 3: 2-Dehydropantoate => (R)-Pantoate. Reaction R02472.
Step 4: New starting compound: L-Aspartate => beta-Alanine. L-Aspartate <=> beta-Alanine + CO2 (R00489, EC 4.1.1.11). Catalysed by aspartate 1-decarboxylase: panD (ABZO29_07245).
Step 5: (R)-Pantoate + beta-Alanine => Pantothenate. ATP + (R)-Pantoate + beta-Alanine <=> AMP + Diphosphate + Pantothenate (R02473, EC 6.3.2.1). Catalysed by pantoate--beta-alanine ligase: panC (ABZO29_20165).

Further reactions:
  Cobalt-sirohydrochlorin => Cobalt-factor III. Cobalt-sirohydrochlorin + S-Adenosyl-L-methionine <=> Cobalt-factor III + S-Adenosyl-L-homocysteine (R05808, EC 2.1.1.151). Catalysed by precorrin-2/cobalt-factor-2 C20-methyltransferase: cobI (ABZO29_34495).
  Cobalt-factor III => Cobalt-precorrin 4. S-Adenosyl-L-methionine + Cobalt-factor III + Reduced acceptor <=> S-Adenosyl-L-homocysteine + Cobalt-precorrin 4 + Acceptor (R11580, EC 2.1.1.272). Catalysed by cobalt-precorrin 5A hydrolase / cobalt-factor III methyltransferase / precorrin-3B C17-methyltransferase: cobJ (ABZO29_34475).
  Cobalt-precorrin 4 => Cobalt-precorrin 5A. Cobalt-precorrin 4 + S-Adenosyl-L-methionine <=> Cobalt-precorrin 5A + S-Adenosyl-L-homocysteine (R05810, EC 2.1.1.271). Catalysed by precorrin-4/cobalt-precorrin-4 C11-methyltransferase: cobM (ABZO29_34485).
  Cobalt-precorrin 5A => Cobalt-precorrin 5B. Cobalt-precorrin 5A + H2O <=> Cobalt-precorrin 5B + Acetaldehyde (R07772, EC 3.7.1.12). Catalysed by cobalt-precorrin 5A hydrolase / cobalt-factor III methyltransferase / precorrin-3B C17-methyltransferase: cobJ.
  Cobalt-dihydro-precorrin 6 => Cobalt-precorrin 7. Cobalt-dihydro-precorrin 6 + S-Adenosyl-L-methionine <=> Cobalt-precorrin 7 + S-Adenosyl-L-homocysteine + CO2 (R07774, EC 2.1.1.196). Catalysed by precorrin-6B C5,15-methyltransferase / cobalt-precorrin-6B C5,C15-methyltransferase: cbiE (ABZO29_34480), cbiE (ABZO29_36355).
  Cobalt-precorrin 7 => Cobalt-precorrin 8. Cobalt-precorrin 7 + S-Adenosyl-L-methionine <=> Cobalt-precorrin 8 + S-Adenosyl-L-homocysteine (R07775, EC 2.1.1.289). Catalysed by precorrin-6B C5,15-methyltransferase / cobalt-precorrin-6B C5,C15-methyltransferase: cbiE.
  Precorrin 2 => Precorrin 3A. S-Adenosyl-L-methionine + Precorrin 2 <=> S-Adenosyl-L-homocysteine + Precorrin 3A + H+ (R03948, EC 2.1.1.130). Catalysed by precorrin-2/cobalt-factor-2 C20-methyltransferase: cobI.
  Precorrin 3B => Precorrin 4. S-Adenosyl-L-methionine + Precorrin 3B <=> S-Adenosyl-L-homocysteine + Precorrin 4 (R05180, EC 2.1.1.131). Catalysed by cobalt-precorrin 5A hydrolase / cobalt-factor III methyltransferase / precorrin-3B C17-methyltransferase: cobJ.
  Precorrin 4 => Precorrin 5. S-Adenosyl-L-methionine + Precorrin 4 <=> S-Adenosyl-L-homocysteine + Precorrin 5 (R05181, EC 2.1.1.133). Catalysed by precorrin-4/cobalt-precorrin-4 C11-methyltransferase: cobM.
  Precorrin 5 => Precorrin 6X. Precorrin 6X + Acetate + S-Adenosyl-L-homocysteine <=> Precorrin 5 + S-Adenosyl-L-methionine + H2O (R05219, EC 2.1.1.152). Catalysed by precorrin-6A synthase: cobF (ABZO29_07935).
  Precorrin 6Y => Precorrin 8X. 2 S-Adenosyl-L-methionine + Precorrin 6Y <=> 2 S-Adenosyl-L-homocysteine + Precorrin 8X + CO2 (R05149, EC 2.1.1.132). Catalysed by precorrin-6B C5,15-methyltransferase / cobalt-precorrin-6B C5,C15-methyltransferase: cbiE.
  GTP => 2,5-Diamino-6-(5-phospho-D-ribosylamino)pyrimidin-4(3H)-one. GTP + 4 H2O <=> Formate + 2,5-Diamino-6-(5-phospho-D-ribosylamino)pyrimidin-4(3H)-one + 2 Orthophosphate (R00425, EC 3.5.4.25). Catalysed by GTP cyclohydrolase II: ribA (ABZO29_09465), ribA (ABZO29_23500).
  5-Amino-6-(1-D-ribitylamino)uracil + L-3,4-Dihydroxybutan-2-one 4-phosphate => 6,7-Dimethyl-8-(D-ribityl)lumazine. 5-Amino-6-(1-D-ribitylamino)uracil + L-3,4-Dihydroxybutan-2-one 4-phosphate <=> 6,7-Dimethyl-8-(D-ribityl)lumazine + 2 H2O + Orthophosphate (R04457, EC 2.5.1.78). Catalysed by 6,7-dimethyl-8-ribityllumazine synthase: ribH (ABZO29_37310).
  Aminoimidazole ribotide => 4-Amino-2-methyl-5-(phosphooxymethyl)pyrimidine. Aminoimidazole ribotide + S-Adenosyl-L-methionine <=> 4-Amino-2-methyl-5-(phosphooxymethyl)pyrimidine + 5'-Deoxyadenosine + L-Methionine + Formate + CO (R03472, EC 4.1.99.17). Catalysed by phosphomethylpyrimidine synthase: thiC (ABZO29_22700).
  4-Amino-5-hydroxymethyl-2-methylpyrimidine diphosphate + 2-(2-Carboxy-4-methylthiazol-5-yl)ethyl phosphate => Thiamin monophosphate. 4-Amino-5-hydroxymethyl-2-methylpyrimidine diphosphate + 2-(2-Carboxy-4-methylthiazol-5-yl)ethyl phosphate <=> Thiamin monophosphate + Diphosphate + CO2 (R10712, EC 2.5.1.3). Catalysed by thiamine-phosphate pyrophosphorylase: thiE (ABZO29_32840).
  4-Hydroxybenzoate + all-trans-Polyprenyl diphosphate => 4-Hydroxy-3-polyprenylbenzoate. all-trans-Polyprenyl diphosphate + 4-Hydroxybenzoate <=> 4-Hydroxy-3-polyprenylbenzoate + Diphosphate (R05000, EC 2.5.1.39). Catalysed by 4-hydroxybenzoate polyprenyltransferase: mqnP (ABZO29_19515).
  Cob(II)yrinate a,c diamide => Adenosyl cobyrinate a,c diamide. 2 ATP + 2 Cob(II)yrinate a,c diamide + [Reduced NADPH---hemoprotein reductase] <=> 2 Triphosphate + 2 Adenosyl cobyrinate a,c diamide + [Oxidized NADPH---hemoprotein reductase] (R12184, EC 2.5.1.17). Catalysed by cob(I)alamin adenosyltransferase: cobO (ABZO29_34505).
  Dimethylbenzimidazole => N1-(5-Phospho-alpha-D-ribosyl)-5,6-dimethylbenzimidazole. Nicotinate D-ribonucleotide + Dimethylbenzimidazole <=> Nicotinate + N1-(5-Phospho-alpha-D-ribosyl)-5,6-dimethylbenzimidazole + H+ (R04148, EC 2.4.2.21). Catalysed by nicotinate-nucleotide--dimethylbenzimidazole phosphoribosyltransferase: cobT (ABZO29_32505), cobT (ABZO29_36360).
  Coproporphyrinogen III => Coproporphyrin III. Coproporphyrinogen III + 3 Oxygen <=> Coproporphyrin III + 3 Hydrogen peroxide (R04178, EC 1.3.3.15). Catalysed by protoporphyrinogen/coproporphyrinogen III oxidase: hemG.
  3-Hydroxy-L-kynurenine => 3-Hydroxyanthranilate. 3-Hydroxy-L-kynurenine + H2O <=> 3-Hydroxyanthranilate + L-Alanine (R02668, EC 3.7.1.3). Catalysed by kynureninase: kynU (ABZO29_21110).
  Glycine => Iminoglycine. Glycine + Oxygen <=> Iminoglycine + Hydrogen peroxide (R07463, EC 1.4.3.19). Catalysed by glycine oxidase: thiO (ABZO29_32820).
  D-Mannose 1-phosphate => GDP-mannose. GTP + D-Mannose 1-phosphate <=> Diphosphate + GDP-mannose (R00885, EC 2.7.7.13). Catalysed by mannose-1-phosphate guanylyltransferase: ABZO29_26445.
  7,8-Dihydroneopterin => 6-(Hydroxymethyl)-7,8-dihydropterin. 7,8-Dihydroneopterin <=> Glycolaldehyde + 6-(Hydroxymethyl)-7,8-dihydropterin (R03504, EC 4.1.2.25). Catalysed by 7,8-dihydroneopterin aldolase/epimerase/oxygenase: folB (ABZO29_20240).
  6-(Hydroxymethyl)-7,8-dihydropterin => Dihydropteroate. 6-(Hydroxymethyl)-7,8-dihydropterin + 4-Aminobenzoate <=> Dihydropteroate + H2O (R03066, EC 2.5.1.15). Catalysed by dihydropteroate synthase: folP (ABZO29_20230), folP (ABZO29_40000).
  6-Hydroxymethyl-7,8-dihydropterin diphosphate => Dihydropteroate. 6-Hydroxymethyl-7,8-dihydropterin diphosphate + 4-Aminobenzoate <=> Diphosphate + Dihydropteroate (R03067, EC 2.5.1.15). Catalysed by dihydropteroate synthase: folP.
  D-Glucose 1-phosphate => UDP-glucose. UTP + D-Glucose 1-phosphate <=> Diphosphate + UDP-glucose (R00289, EC 2.7.7.9). Catalysed by UTP--glucose-1-phosphate uridylyltransferase: galU (ABZO29_25585).
  2-Oxo-3-hydroxy-4-phosphobutanoate <=> O-Phospho-4-hydroxy-L-threonine. O-Phospho-4-hydroxy-L-threonine + 2-Oxoglutarate <=> 2-Oxo-3-hydroxy-4-phosphobutanoate + L-Glutamate (R05085, EC 2.6.1.52). Catalysed by phosphoserine aminotransferase: serC (ABZO29_24570).
  Pantetheine 4'-phosphate => Dephospho-CoA. ATP + Pantetheine 4'-phosphate <=> Diphosphate + Dephospho-CoA (R03035, EC 2.7.7.3). Catalysed by pantetheine-phosphate adenylyltransferase: coaD (ABZO29_14435).
  L-Glutamine => Carbamoyl phosphate. 2 ATP + L-Glutamine + HCO3- + H2O <=> 2 ADP + Orthophosphate + L-Glutamate + Carbamoyl phosphate (R00575, EC 6.3.5.5). Catalysed by carbamoyl-phosphate synthase large subunit: carB (ABZO29_36790); carbamoyl-phosphate synthase small subunit: carA (ABZO29_36785).
  Orotate + 5-Phospho-alpha-D-ribose 1-diphosphate => Orotidine 5'-phosphate. Orotidine 5'-phosphate + Diphosphate <=> Orotate + 5-Phospho-alpha-D-ribose 1-diphosphate (R01870, EC 2.4.2.10). Catalysed by orotate phosphoribosyltransferase: pyrE (ABZO29_21135).
  Orotidine 5'-phosphate => UMP. Orotidine 5'-phosphate <=> UMP + CO2 (R00965, EC 4.1.1.23). Catalysed by orotidine-5'-phosphate decarboxylase: pyrF (ABZO29_36800).
  (2S)-Lactyl-2-diphospho-5'-guanosine + 7,8-Didemethyl-8-hydroxy-5-deazariboflavin => Coenzyme F420-0. 7,8-Didemethyl-8-hydroxy-5-deazariboflavin + (2S)-Lactyl-2-diphospho-5'-guanosine <=> Coenzyme F420-0 + GMP (R09398, EC 2.7.8.28). Catalysed by LPPG:FO 2-phospho-L-lactate transferase: cofD (ABZO29_26460).
  7,8-Diaminononanoate => Dethiobiotin. ATP + 7,8-Diaminononanoate + CO2 <=> ADP + Orthophosphate + Dethiobiotin (R03182, EC 6.3.3.3). Catalysed by dethiobiotin synthetase: bioD (ABZO29_38605).
  Dethiobiotin => Biotin. Dethiobiotin + Sulfur donor + 2 S-Adenosyl-L-methionine + 2 e- + 2 H+ <=> Biotin + 2 L-Methionine + 2 5'-Deoxyadenosine (R01078, EC 2.8.1.6). Catalysed by biotin synthase: bioB (ABZO29_38615).
  3-[(1-Carboxyvinyl)oxy]benzoate => 6-Amino-6-deoxyfutalosine. S-Adenosyl-L-methionine + 3-[(1-Carboxyvinyl)oxy]benzoate + H2O <=> 6-Amino-6-deoxyfutalosine + L-Methionine + HCO3- (R10667, EC 2.5.1.120). Catalysed by aminodeoxyfutalosine synthase: mqnE (ABZO29_19490).
  Dehypoxanthine futalosine => Cyclic dehypoxanthine futalosine. Dehypoxanthine futalosine + S-Adenosyl-L-methionine <=> Cyclic dehypoxanthine futalosine + 5'-Deoxyadenosine + L-Methionine (R08588, EC 1.21.98.1). Catalysed by cyclic dehypoxanthinyl futalosine synthase: mqnC (ABZO29_19355).
  Pantothenate => D-4'-Phosphopantothenate. ATP + Pantothenate <=> ADP + D-4'-Phosphopantothenate (R03018, EC 2.7.1.33). Catalysed by type I pantothenate kinase: coaA (ABZO29_18545).
  GTP => (8S)-3',8-Cyclo-7,8-dihydroguanosine 5'-triphosphate. GTP + S-Adenosyl-L-methionine + Reduced acceptor <=> (8S)-3',8-Cyclo-7,8-dihydroguanosine 5'-triphosphate + 5'-Deoxyadenosine + L-Methionine + Acceptor (R09394, EC 4.1.99.22). Catalysed by GTP 3',8-cyclase: moaA (ABZO29_34740).
  (8S)-3',8-Cyclo-7,8-dihydroguanosine 5'-triphosphate => Precursor Z. (8S)-3',8-Cyclo-7,8-dihydroguanosine 5'-triphosphate + H2O <=> Precursor Z + Diphosphate (R11372, EC 4.6.1.17). Catalysed by cyclic pyranopterin monophosphate synthase: moaC (ABZO29_25595).
  3-Aminopropanal => beta-Alanine. 3-Aminopropanal + NAD+ + H2O <=> beta-Alanine + NADH + H+ (R00904, EC 1.2.1.3). Catalysed by aldehyde dehydrogenase (NAD+): ABZO29_20340, ABZO29_35415.
  8-Amino-7-(carboxyamino)nonanoate => Dethiobiotin. 8-Amino-7-(carboxyamino)nonanoate + ATP <=> Dethiobiotin + ADP + Orthophosphate (R12934, EC 6.3.3.3). Catalysed by dethiobiotin synthetase: bioD.
  L-Glutamate => gamma-L-Glutamyl-L-cysteine. ATP + L-Glutamate + L-Cysteine <=> ADP + Orthophosphate + gamma-L-Glutamyl-L-cysteine (R00894, EC 6.3.2.2). Catalysed by glutamate---cysteine ligase: egtA (ABZO29_06945), egtA (ABZO29_08845).
  D-Ribose 5-phosphate + D-Glyceraldehyde 3-phosphate + L-Glutamine => Pyridoxal phosphate. D-Ribose 5-phosphate + D-Glyceraldehyde 3-phosphate + L-Glutamine <=> Pyridoxal phosphate + L-Glutamate + 3 H2O + Orthophosphate (R10089, EC 4.3.3.6). Catalysed by pyridoxal 5'-phosphate synthase pdxS subunit: pdxS (ABZO29_36575); pyridoxal 5'-phosphate synthase pdxT subunit: pdxT (ABZO29_36580).
  7,8-Dihydroneopterin 3'-triphosphate => 7,8-Dihydroneopterin. 7,8-Dihydroneopterin 3'-triphosphate + 3 H2O <=> 7,8-Dihydroneopterin + 3 Orthophosphate (R04620, EC 3.1.3.1). Catalysed by alkaline phosphatase D: ABZO29_32025.
  GTP => 7,8-Dihydroneopterin 3'-triphosphate. GTP + H2O <=> 7,8-Dihydroneopterin 3'-triphosphate + Formate (R00424, EC 3.5.4.16). Catalysed by GTP cyclohydrolase IA: folE (ABZO29_20255).
  4-Methyl-5-(2-phosphooxyethyl)thiazole + 4-Amino-5-hydroxymethyl-2-methylpyrimidine diphosphate => Thiamin monophosphate. 4-Amino-5-hydroxymethyl-2-methylpyrimidine diphosphate + 4-Methyl-5-(2-phosphooxyethyl)thiazole <=> Diphosphate + Thiamin monophosphate (R03223, EC 2.5.1.3). Catalysed by thiamine-phosphate pyrophosphorylase: thiE.
  Enzyme N6-(dihydrolipoyl)lysine <=> Enzyme N6-(lipoyl)lysine. Enzyme N6-(dihydrolipoyl)lysine + NAD+ <=> Enzyme N6-(lipoyl)lysine + NADH + H+ (R07618, EC 1.8.1.4). Catalysed by dihydrolipoyl dehydrogenase: lpdA (ABZO29_10715), lpdA (ABZO29_32470).
  L-Methionine => S-Adenosyl-L-methionine. Orthophosphate + Diphosphate + S-Adenosyl-L-methionine <=> ATP + L-Methionine + H2O (R00177, EC 2.5.1.6). Catalysed by S-adenosylmethionine synthetase: metK (ABZO29_25000), metK (ABZO29_36825).
  Cob(I)alamin => Cobamide coenzyme. ATP + Cob(I)alamin <=> Triphosphate + Cobamide coenzyme (R01492, EC 2.5.1.17). Catalysed by cob(I)alamin adenosyltransferase: cobO.

Other genes on the map:
  folK (ABZO29_20245): 2-amino-4-hydroxy-6-hydroxymethyldihydropteridine diphosphokinase [K00950; EC 2.7.6.3]

Name of this pathway: Biosynthesis of cofactors - Streptomyces secundicynarae
KEGG pathway ssec01240
Class: Pathway map

Modules complete in this genome:
  Adenine ribonucleotide biosynthesis, IMP => ADP,ATP (M00049)
  Coenzyme A biosynthesis, pantothenate => CoA (M00120)
  Heme biosynthesis, plants and bacteria, glutamate => heme (M00121)
  Cobalamin biosynthesis, cobyrinate a,c-diamide => cobalamin (M00122)
  Biotin biosynthesis, pimeloyl-ACP/CoA => biotin (M00123)
  Lipoic acid biosynthesis, plants and bacteria, octanoyl-ACP => dihydrolipoyl-E2/H (M00881)
  Pyridoxal phosphate biosynthesis, R5P + glyceraldehyde-3P + glutamine => pyridoxal-P (M00916)
